Butanoate metabolism in an organism or community that the file does not name
Subsystem of SRR9275368.asm1 (Gibbons-Lab/2021_microbiome_course_data), a genome-scale metabolic model of an organism or community that the file does not name. It holds 12 reactions and 9 genes.
The model file names no subsystems; reactions are grouped by the subsystem or pathway that their identifiers have in BiGG, VMH, KEGG or MetaCyc, so a group may be only a fragment of its pathway.

reaction | equation | compartment | EC | gene rule | PMID
AAAN | Acetaldehyde + Acetyl-CoA + H+ + NADH <=> S-acetoin + CoA + NAD+ | cytosol | - | k141_300_221 | -
Alcohol dehydrogenase (butanol) NADP depnedent | Butanol + NADP+ => Butanal + H+ + NADPH | cytosol | 1.1.1.-, 1.1.1.1, 1.1.1.188, 1.1.1.2, 1.1.1.21 | k141_114_111 | -
Butanol synthase | Butanal + H+ + NADH <=> 1-Butanol + NAD+ | cytosol | 1.1.1.- | k141_114_111 or k141_1_130 or k141_300_131 or k141_300_175 | -
Butanol synthase (NADPH) | Butanal + H+ + NADPH => 1-Butanol + NADP+ | cytosol | 1.1.1.-, 1.1.1.1, 1.1.1.188, 1.1.1.2, 1.1.1.21 | k141_114_111 or k141_114_37 | -
3-HYDROXYBUTYRATE-DEHYDROGENASE-RXN | (R)-3-Hydroxybutanoate + NAD+ <=> Acetoacetate + H+ + NADH | cytosol | 1.1.1.30 | k141_200_34 or k141_300_131 | -
BNOCA | Butanoyl-CoA + H+ + NADPH => Butanal + CoA + NADP+ | cytosol | - | k141_114_111 | -
Butyryl-coA reductase (NADH) | Butanoyl-CoA + H+ + NADH => Butanal + CoA + NAD+ | cytosol | 1.2.1.10, 1.2.1.57, 1.2.1.87 | k141_114_111 | -
HCO3 equilibration reaction | CO2 + H2O <=> H+ + Bicarbonate | cytosol | 4.2.1.1 | k141_1_31 (can also be spontaneous) | -
Phosphate butyryltransferase | Butanoyl-CoA + Phosphate <=> Butanoyl phosphate + CoA | cytosol | 2.3.1.19 | k141_143_35 | -
Acetoin dehydrogenase | R Acetoin + NAD+ => Diacetyl + H+ + NADH | cytosol | 1.1.1.303 | k141_300_131 | -
ACTD_1 | Diacetyl + NADH + H+ => R Acetoin + NAD+ | cytosol | - | - | -
Acetoin dehydrogenase | R Acetoin + NADP+ => Diacetyl + H+ + NADPH | cytosol | - | k141_300_131 | -

Genes: k141_300_221, k141_300_131, k141_114_111, k141_200_34, k141_1_130, k141_300_175, k141_114_37, k141_1_31, k141_143_35